# Pinene, camphor and geraniol degradation - Xanthomonas citri pv. fuscans
KEGG pathway xfu00907
Organism: Xanthomonas citri pv. fuscans (Prokaryotes > Bacteria > other Gammaproteobacteria > Xanthomonas)
Derived from the reference map by orthology, which does not show that the pathway is active here.
Class: Metabolism > Metabolism of terpenoids and polyketides

## Reactions
  3-Hydroxy-3-(4-methylpent-3-en-1-yl)glutaryl-CoA => 7-Methyl-3-oxo-6-octenoyl-CoA. 3-Hydroxy-3-(4-methylpent-3-en-1-yl)glutaryl-CoA <=> 7-Methyl-3-oxo-6-octenoyl-CoA + Acetate (R08090, EC 4.1.3.4). Catalysed by hydroxymethylglutaryl-CoA lyase: XFF4834R_chr19960.
  7-Methyl-3-oxo-6-octenoyl-CoA => 5-Methylhex-4-enoyl-CoA. 7-Methyl-3-oxo-6-octenoyl-CoA + CoA <=> 5-Methylhex-4-enoyl-CoA + Acetyl-CoA (R08091, EC 2.3.1.16). Catalysed by acetyl-CoA acyltransferase: fadA (XFF4834R_chr21150).
  (2E)-5-Methylhexa-2,4-dienoyl-CoA => 3-Hydroxy-5-methylhex-4-enoyl-CoA. (2E)-5-Methylhexa-2,4-dienoyl-CoA + H2O <=> 3-Hydroxy-5-methylhex-4-enoyl-CoA (R08093, EC 4.2.1.17). Catalysed by 3-hydroxyacyl-CoA dehydrogenase / enoyl-CoA hydratase / 3-hydroxybutyryl-CoA epimerase: fadJ (XFF4834R_chr31830).
  3-Hydroxy-5-methylhex-4-enoyl-CoA => 5-Methyl-3-oxo-4-hexenoyl-CoA. 3-Hydroxy-5-methylhex-4-enoyl-CoA + NAD+ <=> 5-Methyl-3-oxo-4-hexenoyl-CoA + NADH + H+ (R08094, EC 1.1.1.35). Catalysed by 3-hydroxyacyl-CoA dehydrogenase / enoyl-CoA hydratase / 3-hydroxybutyryl-CoA epimerase: fadJ.
  5-Methyl-3-oxo-4-hexenoyl-CoA => 3-Methylcrotonyl-CoA. 5-Methyl-3-oxo-4-hexenoyl-CoA + CoA <=> 3-Methylcrotonyl-CoA + Acetyl-CoA (R08095, EC 2.3.1.16). Catalysed by acetyl-CoA acyltransferase: fadA.
  cis-2-Methyl-5-isopropylhexa-2,5-dienoyl-CoA => 3-Hydroxy-2,6-dimethyl-5-methylene-heptanoyl-CoA. cis-2-Methyl-5-isopropylhexa-2,5-dienoyl-CoA + H2O <=> 3-Hydroxy-2,6-dimethyl-5-methylene-heptanoyl-CoA (R06411, EC 4.2.1.17). Catalysed by 3-hydroxyacyl-CoA dehydrogenase / enoyl-CoA hydratase / 3-hydroxybutyryl-CoA epimerase: fadJ.
  trans-2-Methyl-5-isopropylhexa-2,5-dienoyl-CoA => 3-Hydroxy-2,6-dimethyl-5-methylene-heptanoyl-CoA. trans-2-Methyl-5-isopropylhexa-2,5-dienoyl-CoA + H2O <=> 3-Hydroxy-2,6-dimethyl-5-methylene-heptanoyl-CoA (R06412, EC 4.2.1.17). Catalysed by 3-hydroxyacyl-CoA dehydrogenase / enoyl-CoA hydratase / 3-hydroxybutyryl-CoA epimerase: fadJ.
  Links (R)-(+)-Citronellal and Citronellate. (R)-(+)-Citronellal + NAD+ + H2O <=> Citronellate + NADH + H+ (R08087, EC 1.2.1.-). Catalysed by citronellol/citronellal dehydrogenase: XFF4834R_chr12160.
  Links (S)-(-)-Citronellal and Citronellate. (S)-(-)-Citronellal + NAD+ + H2O <=> Citronellate + NADH + H+ (R08096, EC 1.2.1.-). Catalysed by citronellol/citronellal dehydrogenase: XFF4834R_chr12160.
  Links beta-Citronellol and (R)-(+)-Citronellal. beta-Citronellol + NAD+ <=> (R)-(+)-Citronellal + NADH + H+ (R10125, EC 1.1.1.-). Catalysed by citronellol/citronellal dehydrogenase: XFF4834R_chr12160.
  Links (-)-Citronellol and (S)-(-)-Citronellal. (-)-Citronellol + NAD+ <=> (S)-(-)-Citronellal + NADH + H+ (R10126, EC 1.1.1.-). Catalysed by citronellol/citronellal dehydrogenase: XFF4834R_chr12160.
